Cardiolipin Biosynthesis CL(12:0/14:0/20:1(13Z)/22:0) (SMP0005531, PW006329)

Organism: Saccharomyces cerevisiae
Category: Metabolite Pathway / Metabolic

Description:
The biosynthesis of cardiolipin (CL) begins in the endoplasmic reticulum. Glycerone phosphate interacts with an NADPH resulting in the release of NADP and glycerol 3-phosphate. Glycerol 3-phosphate reacts with glycerol-3-phosphate O-acyltransferase resulting in the release of 1-acyl-sn-glycerol 3-phosphate (lysophosphatidic acid or LysoPA). The resulting compound reacts with an acyl-CoA via lysophosphatidate acyltransferase, resulting in the release of a phosphatidic acid (PA or 1,2-diacyl-sn-glycerol 3-phosphate). Phosphatidic acid is transported to the mitochondrial outer membrane. Once in, it gets transported into the mitochondrial inner membrane. The phosphatidic acid reacts with cytidine triphosphate through a phosphatidate cytidyltransferase resulting in the release of a CDP-diacylglycerol (CDP-DG). The resulting compound reacts with a glycerol 3-phosphate through a CDP-diacylglycerol-glycerol-3-phosphate 3-phosphatidyltransferase resulting in the release of cytidine monophosphate and phosphatidylglycerophosphate (PGP). PGP reacts with phosphatidylglycerophosphatase GEP4 resulting in the release of phosphatidylglycerol (PG). PG reacts with a CDP-DG through a cardiolipin synthase resulting in the release of CL and cytidine monophosphate. Cardiolipin remodelling begins with the removal of an acyl chain to form 1-monolysocardiolipin (1-MLCL) via the lipase Cld1p. This is followed by the enzyme Taz1p transferring an acyl chain from a phospholipid (e.g. phosphatidylcholine) to reform cardiolipin.

Proteins:
Glycerol-3-phosphate O-acyltransferase 2 (GPT2, P36148); Glycerol-3-phosphate O-acyltransferase 1 (SCT1, P32784); acyl-CoA:lyso-phospholipid acyltransferase (ALE1, Q08548); Probable 1-acyl-sn-glycerol-3-phosphate acyltransferase (SLC1, P33333); Lipase 4 (TGL4, P36165); Lysophosphatidic acid:oleoyl-CoA acyltransferase 1 (LOA1, Q06508); Lipase 5 (TGL5, Q12043); CDP-diacylglycerol--glycerol-3-phosphate 3-phosphatidyltransferase (PGS1, P25578); Phosphatidate cytidylyltransferase, mitochondrial (TAM41, P53230); Phosphatidylglycerophosphatase GEP4, mitochondrial (GEP4, P38812); Protein UPS1, mitochondrial (UPS1, Q05776); Mitochondrial distribution and morphology protein 34 (MDM34, P53083); Phosphatidate cytidylyltransferase (CDS1, P38221); Mitochondrial distribution and morphology protein 35 (MDM35, O60200); Maintenance of mitochondrial morphology protein 1 (MMM1, P41800); Mitochondrial distribution and morphology protein 10 (MDM10, P18409); Mitochondrial distribution and morphology protein 12 (MDM12, Q92328); Cardiolipin synthase (CMP-forming) (CRD1, Q07560); lipase Cldp1 (CENPK1137D_3078, N1P9W4); transacylase Taz1p (CENPK1137D_1833, N1NWI7)

Metabolites:
(2E)-Hexadecenoyl-CoA; 1-MLCL(0:0/12:0/14:0/20:1(13Z)); 1-palmitoylglycerol 3-phosphate; 2-MLCL(16:0/16:0/16:0/0:0); CDP-DG(12:0/14:0); CDP-DG(20:1(13Z)/22:0); CL(12:0/14:0/20:1(13Z)/22:0); Coenzyme A; Cytidine monophosphate; Cytidine triphosphate; Glycerol 3-phosphate; Glycerone phosphate; Hydrogen Ion; NADP; NADPH; PA(12:0/14:0); PG(16:0/16:0); PGP(16:0/16:0); Palmityl-CoA; Phosphate; Pyrophosphate; Water

Reactions:
1. Hydrogen Ion + Glycerone phosphate + NADPH => NADP + Glycerol 3-phosphate
2. (2E)-Hexadecenoyl-CoA + Glycerol 3-phosphate => Coenzyme A + 1-palmitoylglycerol 3-phosphate; catalysed by Glycerol-3-phosphate O-acyltransferase (GPT2, SCT1)
3. Palmityl-CoA + 1-palmitoylglycerol 3-phosphate => Coenzyme A + PA(12:0/14:0); catalysed by oleoyl-CoA: lysophosphatidate acyltransferase (LOA1, ALE1, TGL4, SLC1, TGL5)
4. Transport: PA(12:0/14:0) [Mitochondrial Outer Membrane] => PA(12:0/14:0) [Inner Membrane]; transporter: Ups1/Mdm35p heterodimer (UPS1, MDM35)
5. Transport: PA(12:0/14:0) [Endoplasmic Reticulum] => PA(12:0/14:0) [Mitochondrial Outer Membrane]; transporter: ERMES COMPLEX (MMM1, MDM12, MDM10, MDM34)
6. Cytidine triphosphate + Hydrogen Ion + PA(12:0/14:0) => CDP-DG(12:0/14:0) + Pyrophosphate; catalysed by Phosphatidate cytidylyltransferase (CDS1, TAM41); EC 2.7.7.41
7. CDP-DG(12:0/14:0) + Glycerol 3-phosphate => Cytidine monophosphate + PGP(16:0/16:0) + Hydrogen Ion; catalysed by CDP-diacylglycerol--glycerol-3-phosphate 3-phosphatidyltransferase (PGS1); EC 2.7.8.5
8. Water + PGP(16:0/16:0) => PG(16:0/16:0) + Phosphate; catalysed by Phosphatidylglycerophosphatase GEP4, mitochondrial (GEP4); EC 3.1.3.27
9. PG(16:0/16:0) + CDP-DG(20:1(13Z)/22:0) => Cytidine monophosphate + Hydrogen Ion + CL(12:0/14:0/20:1(13Z)/22:0); catalysed by Cardiolipin synthase (CMP-forming) (CRD1); EC 2.7.8.41
10. CL(12:0/14:0/20:1(13Z)/22:0) => CL(12:0/14:0/20:1(13Z)/22:0) (the change is not specified)
11. CL(12:0/14:0/20:1(13Z)/22:0) => 1-MLCL(0:0/12:0/14:0/20:1(13Z)); catalysed by lipase Cldp1 (CENPK1137D_3078)
12. 1-MLCL(0:0/12:0/14:0/20:1(13Z)) => 2-MLCL(16:0/16:0/16:0/0:0)
13. 2-MLCL(16:0/16:0/16:0/0:0) => 2-MLCL(16:0/16:0/16:0/0:0) (the change is not specified)
14. 2-MLCL(16:0/16:0/16:0/0:0) => CL(12:0/14:0/20:1(13Z)/22:0); catalysed by transacylase Taz1p (CENPK1137D_1833)

References:
PMID 8196651, PMID 7961476, PMID 15210723, PMID 7476212, PMID 8789261, PMID 9169874, PMID 11544256, PMID 8196765, PMID 24374639, PMID 7608137, PMID 1332308, PMID 8972579, PMID 8203164